KBase model GCF_000590925.1: One carbon pool by folate
Organism: Roseicyclus elongatus DSM 19469
8 reactions and 5 genes.
The model file names no subsystems; reactions are grouped by the subsystem or pathway that their identifiers have in BiGG, VMH, KEGG or MetaCyc, so a group may be only a fragment of its pathway.

reaction | equation | compartment | EC | gene rule | PMID
5-methyltetrahydrofolate:NADP+ oxidoreductase | NADP + 5-Methyltetrahydrofolate <=> NADPH + H+ + 5-10-Methylenetetrahydrofolate | cytosol | 1.5.1.20 | ROSELON_RS09030 and ROSELON_RS14180 | -
5-methyltetrahydrofolate:NAD+ oxidoreductase | NAD + 5-Methyltetrahydrofolate <=> NADH + H+ + 5-10-Methylenetetrahydrofolate | cytosol | 1.5.1.20 | ROSELON_RS09030 and ROSELON_RS14180 | -
5,10-methylenetetrahydrofolate:NADP+ oxidoreductase | NADP + 5-10-Methylenetetrahydrofolate => NADPH + 5-10-Methenyltetrahydrofolate | cytosol | 1.5.1.5 | - | -
5,10-Methenyltetrahydrofolate 5-hydrolase(decyclizing) | H2O + 5-10-Methenyltetrahydrofolate <=> H+ + 10-Formyltetrahydrofolate | cytosol | 3.5.4.9 | ROSELON_RS08815 | -
Formate:tetrahydrofolate ligase (ADP-forming) | ATP + Formate + Tetrahydrofolate <=> ADP + Phosphate + 10-Formyltetrahydrofolate | cytosol | 6.3.4.3 | ROSELON_RS08815 | -
5-Formyltetrahydrofolate cyclo-ligase (ADP-forming) | ATP + 5-Formyltetrahydrofolate => ADP + Phosphate + 5-10-Methenyltetrahydrofolate | cytosol | 6.3.3.2 | ROSELON_RS01440 | -
5,6,7,8-Tetrahydrofolate:NADP+ oxidoreductase | NADP + Tetrahydrofolate <=> NADPH + H+ + Dihydrofolate | cytosol | 1.5.1.3 | ROSELON_RS03325 | -
Dihydrofolate:NADP+ oxidoreductase | NADP + Dihydrofolate <=> NADPH + H+ + Folate | cytosol | 1.5.1.3 | ROSELON_RS03325 | -